AGORA 1.03 Prevotella corporis DSM 18810: genome-scale metabolic model of Prevotella corporis DSM 18810
AGORA reconstructs the metabolism of human gut microbes semi-automatically (Magnusdottir et al. 2017, PMID 27893703).

The model has 945 reactions, 902 metabolites and 454 genes. Metabolites by compartment: cytosol 806, extracellular space 96.

Subsystems (reactions, genes):
- Fatty acid synthesis: 123, 7
- Exchange/demand reaction: 105, 105
- Transport, extracellular: 95, 23
- Glycerophospholipid metabolism: 92, 11
- Nucleotide interconversion: 56, 27
- Lipopolysaccharide biosynthesis: 30, 9
- Cell wall biosynthesis: 28, 14
- Folate metabolism: 25, 17
- Glycolysis/gluconeogenesis: 23, 24
- NAD metabolism: 19, 15
- Peptide metabolism: 18, 4
- Glycine, serine, alanine, and threonine metabolism: 16, 19
- Arginine and proline metabolism: 14, 10
- Pyrimidine synthesis: 14, 17
- Ubiquinone and other terpenoid-quinone biosynthesis: 13, 7
- Citric acid cycle: 13, 17
- Methionine and cysteine metabolism: 12, 7
- Starch and sucrose metabolism: 12, 5
- Vitamin B2 metabolism: 12, 11
- Pyrimidine catabolism: 12, 11
- Aminosugar metabolism: 11, 11
- Purine synthesis: 11, 9
- Terpenoid backbone biosynthesis: 11, 8
- CoA synthesis: 10, 7
- Purine catabolism: 10, 10
- Pentose phosphate pathway: 10, 11
- Fructose and mannose metabolism: 10, 12
- Valine, leucine, and isoleucine metabolism: 9, 2
- Propanoate metabolism: 8, 8
- Vitamin B12 metabolism: 8, 4
- Pyruvate metabolism: 8, 10
- Thiamine metabolism: 8, 11
- Lysine metabolism: 7, 4
- Pentose and glucuronate interconversions: 7, 7
- Phenylalanine metabolism: 7, 7
- Alanine and aspartate metabolism: 6, 6
- Reactions with no subsystem: 6, 21
- Vitamin B6 metabolism: 5, 5
- Nucleotide salvage pathway: 4, 3
- Tryptophan metabolism: 4, 3
- Histidine metabolism: 4, 5
- Glutamate metabolism: 4, 4
- Fatty acid oxidation: 3, 4
- Biotin metabolism: 3, 2
- Galactose metabolism: 3, 3
- Urea cycle: 3, 2
- Sulfur metabolism: 3, 3
- Tyrosine metabolism: 2, 3
- Aminobenzoate degradation: 2, 2
- beta-Alanine metabolism: 2, 2
- Glutathione metabolism: 2, 4
- Butanoate metabolism: 2, 2
- Cholesterol metabolism: 2, 2
- Nucleotide sugar metabolism: 2, 3
- Miscellaneous: 2, 1
- Glyoxylate and dicarboxylate metabolism: 2, 5
- Others: 2, 2
- Ascorbate and aldarate metabolism: 1, 2
- tRNA Charging: 1, 1
- Tetrahydrobiopterin metabolism: 1, 1
- Squalene and cholesterol synthesis: 1, 1
- Inositol phosphate metabolism: 1, 1
- Oxidative phosphorylation: 1, 0
- Vitamin A metabolism: 1, 1
- ROS detoxification: 1, 3
- Unassigned: 1, 1
- Bile acid synthesis: 1, 1

Biomass reaction biomass301: 0.0030965 10-Formyltetrahydrofolate + 0.0030965 2-Demethylmenaquinone 8 + 0.0030965 5-Methyltetrahydrofolate + 0.0030965 acyl carrier protein + 0.025011 Peptidoglycan polymer (n subunits) + 0.0030965 Adenosylcobalamin + 0.42793 L-alanine + 0.0030965 S-Adenosyl-L-methionine + 0.2467 L-argininium(1+) + 0.20083 L-asparagine + 0.20083 L-aspartate(1-) + 40.1102 ATP + 0.0030965 calcium(2+) + 0.0030965 Chloride + 0.010648 cardiolipin (tetraoctadecanoyl, n-C18:0) + 0.010648 cardiolipin (14-methyl-hexadecanoyl, anteiso-C17) + 0.010648 cardiolipin (15-methyl-hexadecanoyl, iso-C17) + 0.0030965 Coenzyme A + 0.0030965 Co2+ + 0.025011 core oligosaccharide lipid A + 0.084104 CTP + 0.0030965 Cu2+ + 0.076146 L-cysteine + 0.017904 dATP + 0.014139 dCTP + 0.014139 dGTP + DNA replication + 0.017904 dTTP + 0.0030965 Flavin adenine dinucleotide oxidized + 0.0030965 Fe2+ + 0.0030965 Fe3+ + 0.21909 L-glutamine + 0.21909 L-glutamate(1-) + 0.50987 Glycine + 0.0030965 Reduced glutathione + 0.13541 GTP + 35.5403 Water + 0.079264 L-histidine + 0.2418 L-isoleucine + 0.0030965 potassium + 0.37539 L-leucine + 0.28544 L-lysinium(1+) + 0.1278 L-methionine + 0.0030965 magnesium + 0.0030965 Mn2+ + 0.0030965 Menaquinone 8 + 0.0030965 Nicotinamide adenine dinucleotide + 0.0030965 Nicotinamide adenine dinucleotide phosphate + 0.010648 phosphatidylethanolamine (dioctadecanoyl, n-C18:0) + 0.010648 Phosphatidylethanolamine (14-methyl-hexadecanoyl, anteiso-C17) + 0.010648 Phosphatidylethanolamine (15-methyl-hexadecanoyl, iso-C17) + 0.010648 Phosphatidylglycerol (dioctadecanoyl, n-C18:0) + 0.010648 Phosphatidylglycerol (14-methyl-hexadecanoyl, anteiso-C17) + 0.010648 Phosphatidylglycerol (15-methyl-hexadecanoyl, iso-C17) + 0.15452 L-phenylalanine + 0.0030965 Protoheme + 0.18435 L-proline + Protein biosynthesis + 0.0030965 Putrescine + 0.0030965 Pyridoxal 5-phosphate + 0.0030965 Ubiquinone-8 + 0.0030965 Riboflavin + RNA transcription + 0.17946 L-serine + 0.0030965 Siroheme + 0.0030965 sulfate + 0.0030965 Spermidine + 0.0030965 5,6,7,8-Tetrahydrofolate + 0.0030965 Thiamine diphosphate + 0.21107 L-threonine + 0.047202 L-tryptophan + 0.12068 L-tyrosine + 0.025011 Undecaprenyl diphosphate + 0.090832 UTP + 0.35223 L-valine + 0.0030965 Zinc => 0.025011 Peptidoglycan polymer (n-1 subunits) + 40 ADP + 0.0030965 apoprotein + Produced biomass + 0.0030965 Cobinamide + 0.0030965 5,6-Dimethylbenzimidazole + 40 proton + 39.9969 hydrogenphosphate + 0.4846 Diphosphate